Organism: Homo sapiens
Category: Metabolic

## Summary
A triglyceride (TG, triacylglycerol, TAG, or triacylglyceride) is an ester derived from glycerol and three fatty acids. Triglycerides are the main constituents of body fat in humans and other animals, as well as vegetable fat. They are also present in the blood to enable the bidirectional transference of adipose fat and blood glucose from the liver, and are a major component of human skin oils. (Wikipedia) De novo biosynthesis of triglycerides is also known as the phosphatidic acid pathway, and it is mainly associated with the liver and adipose tissue. All membrane-localized enzymes are coloured dark green in the image. First, dihydroxyacetone phosphate (or glycerone phosphate) from glycolysis is used by the cytosolic enzyme glycerol-3-phosphate dehydrogenase [NAD(+)] to synthesize sn-glycerol 3-phosphate. Second, the mitochondrial outer membrane enzyme glycerol-3-phosphate acyltransferase esterifies an acyl-group to the sn-1 position of sn-glycerol 3-phosphate to form 1-acyl-sn-glycerol 3-phosphate (lysophosphatidic acid or LPA). The next three steps are localized to the endoplasmic reticulum membrane. The enzyme 1-acyl-sn-glycerol-3-phosphate acyltransferase converts LPA into phosphatidic acid (1,2-diacyl-sn-glycerol 3-phosphate) by esterifying an acyl-group to the sn-2 position of the glycerol backbone. Next, magnesium-dependent phosphatidate phosphatase catalyzes the conversion of phosphatidic acid into diacylglycerol. Last, the enzyme diacylglycerol O-acyltransferase synthesizes triacylglycerol from diacylglycerol and a fatty acyl-CoA.

## Reactions
1. NADH + Dihydroxyacetone phosphate + Hydrogen Ion => NAD + Glycerol 3-phosphate; catalyst: Glycerol-3-phosphate dehydrogenase [NAD(+)], cytoplasmic (GPD1)
2. Isodocosanoyl-CoA + Glycerol 3-phosphate => Coenzyme A + LPA(i-22:0/0:0); catalyst: Glycerol-3-phosphate acyltransferase 1, mitochondrial (GPAM)
3. Anteisopentadecanoyl-CoA + LPA(i-22:0/0:0) => Coenzyme A + PA(i-22:0/a-15:0); catalyst: 1-acyl-sn-glycerol-3-phosphate acyltransferase alpha (AGPAT1)
4. Water + PA(i-22:0/a-15:0) => DG(i-22:0/a-15:0/0:0) + Phosphate; catalyst: Phosphatidate phosphatase LPIN1 (LPIN1)
5. DG(i-22:0/a-15:0/0:0) + Palmityl-CoA => Coenzyme A + TG(i-22:0/a-15:0/16:0); catalyst: Diacylglycerol O-acyltransferase 1 (DGAT1)

## Linked pathways
Glycolysis via Dihydroxyacetone phosphate

## Proteins
Glycerol-3-phosphate acyltransferase 1, mitochondrial (GPAM, Q9HCL2); Glycerol-3-phosphate dehydrogenase [NAD(+)], cytoplasmic (GPD1, P21695); 1-acyl-sn-glycerol-3-phosphate acyltransferase alpha (AGPAT1, Q99943); Diacylglycerol O-acyltransferase 1 (DGAT1, O75907); Phosphatidate phosphatase LPIN1 (LPIN1, Q14693)

## Metabolites
Anteisopentadecanoyl-CoA; Coenzyme A; DG(i-22:0/a-15:0/0:0); Dihydroxyacetone phosphate; Glycerol 3-phosphate; Hydrogen Ion; Isodocosanoyl-CoA; LPA(i-22:0/0:0); NAD; NADH; PA(i-22:0/a-15:0); Palmityl-CoA; Phosphate; TG(i-22:0/a-15:0/16:0); Water

## References
PMID 18238778, PMID 21873652, PMID 16214399, PMID 8944226, PMID 24549054, PMID 7772607, PMID 14702039, PMID 17974005

Pathway: De Novo Triacylglycerol Biosynthesis TG(i-22:0/a-15:0/16:0) (SMP0041990, PW042894)